Pathway: Exopolysaccharide biosynthesis - Enterobacter hormaechei CAV1176
KEGG pathway ehm00543
Organism: Enterobacter hormaechei CAV1176 (Prokaryotes > Bacteria > Enterobacteria > Enterobacter)
Derived from the reference map by orthology, which does not show that the pathway is active here.
Class: Metabolism > Glycan biosynthesis and metabolism

Extracellular polysaccharides or exopolysaccharides (EPS) are diverse macromolecules synthesized by microorganisms and secreted into the surrounding environment. Major parts of biofilms for bacterial communities are formed by exopolysaccharides, such as colonic acid, alginate, Psl polysaccharide, poly-N-acetyl-glucosamine and vibrio polysaccharide. Other examples of EPSs include amylovoran and stewartan in plant-pathogenic bacteria, as well as industrially used xanthan.

Genes:
AB284_10945: UDP-glucose lipid carrier transferase [K03606; EC 2.7.8.31]
AB284_10930: glycosyl transferase [K03208]
AB284_10910: acyl transferase [K03818; EC 2.3.1.-]
AB284_10905: colanic acid biosynthesis glycosyl transferase [K13683; EC 2.4.-.-]
AB284_10895: glycosyl transferase [K13684; EC 2.4.-.-]
AB284_10890: acyl transferase [K03819; EC 2.3.1.-]
AB284_10885: glycosyl transferase [K25875]
AB284_13045: glycosyl transferase [K25875]
AB284_10960: colanic acid biosynthesis glycosyltransferase WcaL [K16703; EC 2.4.-.-]
AB284_10955: colanic acid biosynthesis protein [K16710]
AB284_01275: UDP-phosphate N-acetylglucosaminyl 1-phosphate transferase [K02851; EC 2.7.8.33, 2.7.8.35]
AB284_01230: UDP-N-acetyl-D-mannosaminuronic acid transferase [K02852; EC 2.4.1.180]
AB284_01240: 4-alpha-L-fucosyltransferase [K12582; EC 2.4.1.325]
AB284_06750: N-glycosyltransferase [K11936; EC 2.4.1.-]
AB284_06745: ABC transporter substrate-binding protein [K11937]
cysE (AB284_01310): serine acetyltransferase [K00640; EC 2.3.1.30]
